A KEGG organism pathway
Organism: Streptomyces sp. TN58 (Prokaryotes > Bacteria > Actinomycetota > Streptomyces)
Projected from a reference pathway through KEGG orthologs, so not all of it need apply to this organism.

## Reaction sequence 1
1. Propanoyl-CoA => (S)-Methylmalonyl-CoA. ATP + Propanoyl-CoA + HCO3- <=> ADP + Orthophosphate + (S)-Methylmalonyl-CoA (R01859, EC 6.4.1.3). Catalysed by acetyl-CoA/propionyl-CoA/long-chain acyl-CoA carboxylase, biotin carboxylase, biotin carboxyl carrier protein: BSL84_20850; propionyl-CoA/long-chain acyl-CoA carboxylase carboxyl transferase subunit: BSL84_20975; acyl-CoA carboxylase epsilon subunit: BSL84_20970.
2. (S)-Methylmalonyl-CoA <=> (R)-Methylmalonyl-CoA. (R)-Methylmalonyl-CoA <=> (S)-Methylmalonyl-CoA (R02765, EC 5.1.99.1). Catalysed by methylmalonyl-CoA/ethylmalonyl-CoA epimerase: BSL84_23085.
3. (R)-Methylmalonyl-CoA <=> Succinyl-CoA (R00833, EC 5.4.99.2). Catalysed by methylmalonyl-CoA mutase: BSL84_25675, BSL84_25680; methylmalonyl-CoA mutase, N-terminal domain: BSL84_20645.

## Reaction sequence 2 (genes listed for only part of it)
1. L-Leucine <=> 4-Methyl-2-oxopentanoate. L-Leucine + 2-Oxoglutarate <=> 4-Methyl-2-oxopentanoate + L-Glutamate (R01090, EC 2.6.1.42). Catalysed by branched-chain amino acid aminotransferase: BSL84_04810, BSL84_06560, BSL84_23715.
2. 4-Methyl-2-oxopentanoate + Enzyme N6-(lipoyl)lysine => [Dihydrolipoyllysine-residue (2-methylpropanoyl)transferase] S-(3-methylbutanoyl)dihydrolipoyllysine. 4-Methyl-2-oxopentanoate + Thiamin diphosphate <=> 3-Methyl-1-hydroxybutyl-ThPP + CO2 (R07601, EC 1.2.4.4). Catalysed by 2-oxoisovalerate dehydrogenase E1 component subunit alpha: BSL84_17495, BSL84_17570; 2-oxoisovalerate dehydrogenase E1 component subunit beta: BSL84_17490, BSL84_17565. Then: 3-Methyl-1-hydroxybutyl-ThPP + Enzyme N6-(lipoyl)lysine <=> [Dihydrolipoyllysine-residue (2-methylpropanoyl)transferase] S-(3-methylbutanoyl)dihydrolipoyllysine + Thiamin diphosphate (R07602, EC 1.2.4.4). Catalysed by 2-oxoisovalerate dehydrogenase E1 component subunit alpha: BSL84_17495, BSL84_17570; 2-oxoisovalerate dehydrogenase E1 component subunit beta: BSL84_17490, BSL84_17565.
3. [Dihydrolipoyllysine-residue (2-methylpropanoyl)transferase] S-(3-methylbutanoyl)dihydrolipoyllysine => 3-Methylbutanoyl-CoA + Enzyme N6-(dihydrolipoyl)lysine. 3-Methylbutanoyl-CoA + Enzyme N6-(dihydrolipoyl)lysine <=> CoA + [Dihydrolipoyllysine-residue (2-methylpropanoyl)transferase] S-(3-methylbutanoyl)dihydrolipoyllysine (R04097, EC 2.3.1.168). Catalysed by 2-oxoisovalerate dehydrogenase E2 component (dihydrolipoyl transacylase): BSL84_17485, BSL84_17560.
4. Enzyme N6-(dihydrolipoyl)lysine => Enzyme N6-(lipoyl)lysine. Enzyme N6-(dihydrolipoyl)lysine + NAD+ <=> Enzyme N6-(lipoyl)lysine + NADH + H+ (R07618, EC 1.8.1.4). Catalysed by dihydrolipoyl dehydrogenase: BSL84_09605, BSL84_26360.
5. From the product of step 3: 3-Methylbutanoyl-CoA => 3-Methylcrotonyl-CoA. 3-Methylbutanoyl-CoA + FAD <=> 3-Methylcrotonyl-CoA + FADH2 (R04095, EC 1.3.8.4, 1.3.8.7). Catalysed by acyl-CoA dehydrogenase: BSL84_07255, BSL84_25780, BSL84_29055, BSL84_33080; isovaleryl-CoA dehydrogenase: BSL84_04065.
6. 3-Methylcrotonyl-CoA => 3-Methylglutaconyl-CoA. ATP + 3-Methylcrotonyl-CoA + HCO3- <=> ADP + Orthophosphate + 3-Methylglutaconyl-CoA (R04138, EC 6.4.1.4). Catalysed by 3-methylcrotonyl-CoA carboxylase alpha subunit: BSL84_11915; 3-methylcrotonyl-CoA carboxylase beta subunit: BSL84_11910.
7. 3-Methylglutaconyl-CoA <=> (S)-3-Hydroxy-3-methylglutaryl-CoA. Reaction R02085. No gene is listed for this step.
8. (S)-3-Hydroxy-3-methylglutaryl-CoA => Acetoacetate. (S)-3-Hydroxy-3-methylglutaryl-CoA <=> Acetyl-CoA + Acetoacetate (R01360, EC 4.1.3.4). Catalysed by hydroxymethylglutaryl-CoA lyase: BSL84_11920.

## Further reactions
3-Methyl-2-oxobutanoic acid + Thiamin diphosphate => 2-Methyl-1-hydroxypropyl-ThPP. 3-Methyl-2-oxobutanoic acid + Thiamin diphosphate <=> 2-Methyl-1-hydroxypropyl-ThPP + CO2 (R07599, EC 1.2.4.4). Catalysed by 2-oxoisovalerate dehydrogenase E1 component subunit alpha: BSL84_17495, BSL84_17570; 2-oxoisovalerate dehydrogenase E1 component subunit beta: BSL84_17490, BSL84_17565.
2-Methyl-1-hydroxypropyl-ThPP + Enzyme N6-(lipoyl)lysine <=> [Dihydrolipoyllysine-residue (2-methylpropanoyl)transferase] S-(2-methylpropanoyl)dihydrolipoyllysine + Thiamin diphosphate (R07600, EC 1.2.4.4). Catalysed by 2-oxoisovalerate dehydrogenase E1 component subunit alpha: BSL84_17495, BSL84_17570; 2-oxoisovalerate dehydrogenase E1 component subunit beta: BSL84_17490, BSL84_17565.
(S)-3-Methyl-2-oxopentanoic acid + Thiamin diphosphate => 2-Methyl-1-hydroxybutyl-ThPP. (S)-3-Methyl-2-oxopentanoic acid + Thiamin diphosphate <=> 2-Methyl-1-hydroxybutyl-ThPP + CO2 (R07603, EC 1.2.4.4). Catalysed by 2-oxoisovalerate dehydrogenase E1 component subunit alpha: BSL84_17495, BSL84_17570; 2-oxoisovalerate dehydrogenase E1 component subunit beta: BSL84_17490, BSL84_17565.
Enzyme N6-(lipoyl)lysine + 2-Methyl-1-hydroxybutyl-ThPP => [Dihydrolipoyllysine-residue (2-methylpropanoyl)transferase] S-(2-methylbutanoyl)dihydrolipoyllysine + Thiamin diphosphate. 2-Methyl-1-hydroxybutyl-ThPP + Enzyme N6-(lipoyl)lysine <=> [Dihydrolipoyllysine-residue (2-methylpropanoyl)transferase] S-(2-methylbutanoyl)dihydrolipoyllysine + Thiamin diphosphate (R07604, EC 1.2.4.4). Catalysed by 2-oxoisovalerate dehydrogenase E1 component subunit alpha: BSL84_17495, BSL84_17570; 2-oxoisovalerate dehydrogenase E1 component subunit beta: BSL84_17490, BSL84_17565.
[Dihydrolipoyllysine-residue (2-methylpropanoyl)transferase] S-(2-methylbutanoyl)dihydrolipoyllysine => (S)-2-Methylbutanoyl-CoA + Enzyme N6-(dihydrolipoyl)lysine. (S)-2-Methylbutanoyl-CoA + Enzyme N6-(dihydrolipoyl)lysine <=> CoA + [Dihydrolipoyllysine-residue (2-methylpropanoyl)transferase] S-(2-methylbutanoyl)dihydrolipoyllysine (R03174, EC 2.3.1.168). Catalysed by 2-oxoisovalerate dehydrogenase E2 component (dihydrolipoyl transacylase): BSL84_17485, BSL84_17560.
(S)-2-Methylbutanoyl-CoA => 2-Methylbut-2-enoyl-CoA. (S)-2-Methylbutanoyl-CoA + Acceptor <=> 2-Methylbut-2-enoyl-CoA + Reduced acceptor (R03172, EC 1.3.8.5, 1.3.8.7). Catalysed by acyl-CoA dehydrogenase: BSL84_07255, BSL84_25780, BSL84_29055, BSL84_33080; short-chain 2-methylacyl-CoA dehydrogenase: BSL84_11925.
2-Methylbut-2-enoyl-CoA => (2S,3S)-3-Hydroxy-2-methylbutanoyl-CoA. (2S,3S)-3-Hydroxy-2-methylbutanoyl-CoA <=> 2-Methylbut-2-enoyl-CoA + H2O (R04204, EC 4.2.1.17). Catalysed by enoyl-CoA hydratase: BSL84_23375; 3-hydroxyacyl-CoA dehydrogenase / enoyl-CoA hydratase / 3-hydroxybutyryl-CoA epimerase: BSL84_28315.
(2S,3S)-3-Hydroxy-2-methylbutanoyl-CoA <=> 2-Methylacetoacetyl-CoA. (2S,3S)-3-Hydroxy-2-methylbutanoyl-CoA + NAD+ <=> 2-Methylacetoacetyl-CoA + NADH + H+ (R04203, EC 1.1.1.35). Catalysed by 3-hydroxyacyl-CoA dehydrogenase / enoyl-CoA hydratase / 3-hydroxybutyryl-CoA epimerase: BSL84_28315.
2-Methylacetoacetyl-CoA => Propanoyl-CoA + Acetyl-CoA. Propanoyl-CoA + Acetyl-CoA <=> CoA + 2-Methylacetoacetyl-CoA (R00927, EC 2.3.1.16). Catalysed by acetyl-CoA acyltransferase: BSL84_10245, BSL84_26120.
Acetyl-CoA <=> Acetoacetyl-CoA. 2 Acetyl-CoA <=> CoA + Acetoacetyl-CoA (R00238, EC 2.3.1.16, 2.3.1.9). Catalysed by acetyl-CoA C-acetyltransferase: BSL84_03225, BSL84_08740, BSL84_10400, BSL84_13275, BSL84_23090, BSL84_28310; acetyl-CoA acyltransferase: BSL84_10245, BSL84_26120.
[Dihydrolipoyllysine-residue (2-methylpropanoyl)transferase] S-(2-methylpropanoyl)dihydrolipoyllysine => 2-Methylpropanoyl-CoA + Enzyme N6-(dihydrolipoyl)lysine. 2-Methylpropanoyl-CoA + Enzyme N6-(dihydrolipoyl)lysine <=> CoA + [Dihydrolipoyllysine-residue (2-methylpropanoyl)transferase] S-(2-methylpropanoyl)dihydrolipoyllysine (R02662, EC 2.3.1.168). Catalysed by 2-oxoisovalerate dehydrogenase E2 component (dihydrolipoyl transacylase): BSL84_17485, BSL84_17560.
2-Methylpropanoyl-CoA => 2-Methylprop-2-enoyl-CoA. 2-Methylpropanoyl-CoA + Acceptor <=> 2-Methylprop-2-enoyl-CoA + Reduced acceptor (R02661, EC 1.3.8.5, 1.3.8.7). Catalysed by acyl-CoA dehydrogenase: BSL84_07255, BSL84_25780, BSL84_29055, BSL84_33080; short-chain 2-methylacyl-CoA dehydrogenase: BSL84_11925.
2-Methylprop-2-enoyl-CoA => (S)-3-Hydroxyisobutyryl-CoA. 2-Methylprop-2-enoyl-CoA + H2O <=> (S)-3-Hydroxyisobutyryl-CoA (R04224, EC 4.2.1.17). Catalysed by enoyl-CoA hydratase: BSL84_23375; 3-hydroxyacyl-CoA dehydrogenase / enoyl-CoA hydratase / 3-hydroxybutyryl-CoA epimerase: BSL84_28315.
(S)-Methylmalonate semialdehyde => Methylmalonate. (S)-Methylmalonate semialdehyde + NAD+ + H2O <=> Methylmalonate + NADH + H+ (R03869, EC 1.2.1.3). Catalysed by aldehyde dehydrogenase (NAD+): BSL84_04130, BSL84_06000, BSL84_07330, BSL84_10360, BSL84_16070, BSL84_20785.
3-Methylcrotonyl-CoA <=> 3-Hydroxyisovaleryl-CoA. 3-Hydroxyisovaleryl-CoA <=> 3-Methylcrotonyl-CoA + H2O (R04137, EC 4.2.1.17). Catalysed by enoyl-CoA hydratase: BSL84_23375; 3-hydroxyacyl-CoA dehydrogenase / enoyl-CoA hydratase / 3-hydroxybutyryl-CoA epimerase: BSL84_28315.
Acetoacetate => Acetoacetyl-CoA. ATP + Acetoacetate + CoA <=> AMP + Diphosphate + Acetoacetyl-CoA (R01357, EC 6.2.1.16). Catalysed by acetoacetyl-CoA synthetase: BSL84_05565.
L-Valine <=> 3-Methyl-2-oxobutanoic acid. L-Valine + 2-Oxoglutarate <=> 3-Methyl-2-oxobutanoic acid + L-Glutamate (R01214, EC 2.6.1.42). Catalysed by branched-chain amino acid aminotransferase: BSL84_04810, BSL84_06560, BSL84_23715.
L-Valine <=> 3-Methyl-2-oxobutanoic acid. L-Valine + H2O + NAD+ <=> 3-Methyl-2-oxobutanoic acid + Ammonia + NADH + H+ (R01434, EC 1.4.1.23). Catalysed by valine dehydrogenase (NAD+): BSL84_18705.
2-Methyl-3-oxopropanoate => Propanoyl-CoA. 2-Methyl-3-oxopropanoate + CoA + NAD+ <=> Propanoyl-CoA + CO2 + NADH + H+ (R00922, EC 1.2.1.27). Catalysed by malonate-semialdehyde dehydrogenase (acetylating) / methylmalonate-semialdehyde dehydrogenase: BSL84_11785.
L-Isoleucine <=> (S)-3-Methyl-2-oxopentanoic acid. L-Isoleucine + 2-Oxoglutarate <=> (S)-3-Methyl-2-oxopentanoic acid + L-Glutamate (R02199, EC 2.6.1.42). Catalysed by branched-chain amino acid aminotransferase: BSL84_04810, BSL84_06560, BSL84_23715.
L-3-Aminoisobutanoate <=> (S)-Methylmalonate semialdehyde. L-3-Aminoisobutanoate + 2-Oxoglutarate <=> (S)-Methylmalonate semialdehyde + L-Glutamate (R04188, EC 2.6.1.22). Catalysed by 4-aminobutyrate aminotransferase / (S)-3-amino-2-methylpropionate transaminase / 5-aminovalerate transaminase: BSL84_24330.

This pathway is Valine, leucine and isoleucine degradation - Streptomyces sp. TN58.
KEGG pathway sttn00280
Class: Metabolism > Amino acid metabolism

## Modules complete in this genome
Propanoyl-CoA metabolism, propanoyl-CoA => succinyl-CoA (M00741)
